Psychrobacter_sp_S18_bc14_testmultiplegenomes (TheMEMOLab/SalmonMicrobialGenomeAtlas_SMGA): Exchange/demand reaction
Organism: an organism or community that the file does not name
87 reactions and 133 genes.

1. Demand for ATP, Cytosolic (DM_atp_c_)
   ATP + H2O => ADP + H+ + phosphate  (cytosol)

2. DNA replication (dreplication)
   => DNA replication  (cytosol)
   Genes: (Psychrobacter_sp._S18_bc14__testmultiplegenomes.RAST.CDS.176 or Psychrobacter_sp._S18_bc14__testmultiplegenomes.RAST.CDS.177 or Psychrobacter_sp._S18_bc14__testmultiplegenomes.RAST.CDS.175) or ((Psychrobacter_sp._S18_bc14__testmultiplegenomes.RAST.CDS.3229 or Psychrobacter_sp._S18_bc14__testmultiplegenomes.RAST.CDS.3230) and Psychrobacter_sp._S18_bc14__testmultiplegenomes.RAST.CDS.975 and Psychrobacter_sp._S18_bc14__testmultiplegenomes.RAST.CDS.1662 and Psychrobacter_sp._S18_bc14__testmultiplegenomes.RAST.CDS.1515 and (Psychrobacter_sp._S18_bc14__testmultiplegenomes.RAST.CDS.2330 or Psychrobacter_sp._S18_bc14__testmultiplegenomes.RAST.CDS.2329 or Psychrobacter_sp._S18_bc14__testmultiplegenomes.RAST.CDS.2331) and Psychrobacter_sp._S18_bc14__testmultiplegenomes.RAST.CDS.2326 and Psychrobacter_sp._S18_bc14__testmultiplegenomes.RAST.CDS.536 and (Psychrobacter_sp._S18_bc14__testmultiplegenomes.RAST.CDS.1598 or Psychrobacter_sp._S18_bc14__testmultiplegenomes.RAST.CDS.1597) and (Psychrobacter_sp._S18_bc14__testmultiplegenomes.RAST.CDS.2324 or Psychrobacter_sp._S18_bc14__testmultiplegenomes.RAST.CDS.2325) and Psychrobacter_sp._S18_bc14__testmultiplegenomes.RAST.CDS.2878 and Psychrobacter_sp._S18_bc14__testmultiplegenomes.RAST.CDS.3456 and Psychrobacter_sp._S18_bc14__testmultiplegenomes.RAST.CDS.3457 and Psychrobacter_sp._S18_bc14__testmultiplegenomes.RAST.CDS.1349 and Psychrobacter_sp._S18_bc14__testmultiplegenomes.RAST.CDS.734) or Psychrobacter_sp._S18_bc14__testmultiplegenomes.RAST.CDS.2405 or Psychrobacter_sp._S18_bc14__testmultiplegenomes.RAST.CDS.879

3. Protein biosynthesis (pbiosynthesis)
   => Protein biosynthesis  (cytosol)
   Genes: (Psychrobacter_sp._S18_bc14__testmultiplegenomes.RAST.CDS.3108 and Psychrobacter_sp._S18_bc14__testmultiplegenomes.RAST.CDS.3461 and Psychrobacter_sp._S18_bc14__testmultiplegenomes.RAST.CDS.3150 and Psychrobacter_sp._S18_bc14__testmultiplegenomes.RAST.CDS.3129 and Psychrobacter_sp._S18_bc14__testmultiplegenomes.RAST.CDS.1025 and Psychrobacter_sp._S18_bc14__testmultiplegenomes.RAST.CDS.3135 and (Psychrobacter_sp._S18_bc14__testmultiplegenomes.RAST.CDS.3136 or Psychrobacter_sp._S18_bc14__testmultiplegenomes.RAST.CDS.3137) and Psychrobacter_sp._S18_bc14__testmultiplegenomes.RAST.CDS.2449 and (Psychrobacter_sp._S18_bc14__testmultiplegenomes.RAST.CDS.3120 or Psychrobacter_sp._S18_bc14__testmultiplegenomes.RAST.CDS.3119) and Psychrobacter_sp._S18_bc14__testmultiplegenomes.RAST.CDS.3127 and Psychrobacter_sp._S18_bc14__testmultiplegenomes.RAST.CDS.3130 and Psychrobacter_sp._S18_bc14__testmultiplegenomes.RAST.CDS.1263 and Psychrobacter_sp._S18_bc14__testmultiplegenomes.RAST.CDS.2323 and Psychrobacter_sp._S18_bc14__testmultiplegenomes.RAST.CDS.2063 and (Psychrobacter_sp._S18_bc14__testmultiplegenomes.RAST.CDS.2059 or Psychrobacter_sp._S18_bc14__testmultiplegenomes.RAST.CDS.2060) and Psychrobacter_sp._S18_bc14__testmultiplegenomes.RAST.CDS.2064 and Psychrobacter_sp._S18_bc14__testmultiplegenomes.RAST.CDS.3121 and Psychrobacter_sp._S18_bc14__testmultiplegenomes.RAST.CDS.1641 and Psychrobacter_sp._S18_bc14__testmultiplegenomes.RAST.CDS.2309 and Psychrobacter_sp._S18_bc14__testmultiplegenomes.RAST.CDS.1642 and Psychrobacter_sp._S18_bc14__testmultiplegenomes.RAST.CDS.1938 and Psychrobacter_sp._S18_bc14__testmultiplegenomes.RAST.CDS.2090 and Psychrobacter_sp._S18_bc14__testmultiplegenomes.RAST.CDS.1903 and (Psychrobacter_sp._S18_bc14__testmultiplegenomes.RAST.CDS.778 or Psychrobacter_sp._S18_bc14__testmultiplegenomes.RAST.CDS.779) and Psychrobacter_sp._S18_bc14__testmultiplegenomes.RAST.CDS.3145 and (Psychrobacter_sp._S18_bc14__testmultiplegenomes.RAST.CDS.2162 or Psychrobacter_sp._S18_bc14__testmultiplegenomes.RAST.CDS.2163 or Psychrobacter_sp._S18_bc14__testmultiplegenomes.RAST.CDS.2161) and Psychrobacter_sp._S18_bc14__testmultiplegenomes.RAST.CDS.1442 and (Psychrobacter_sp._S18_bc14__testmultiplegenomes.RAST.CDS.2953 or Psychrobacter_sp._S18_bc14__testmultiplegenomes.RAST.CDS.2954) and Psychrobacter_sp._S18_bc14__testmultiplegenomes.RAST.CDS.3139 and Psychrobacter_sp._S18_bc14__testmultiplegenomes.RAST.CDS.3154 and Psychrobacter_sp._S18_bc14__testmultiplegenomes.RAST.CDS.1108 and Psychrobacter_sp._S18_bc14__testmultiplegenomes.RAST.CDS.3112 and Psychrobacter_sp._S18_bc14__testmultiplegenomes.RAST.CDS.3133 and Psychrobacter_sp._S18_bc14__testmultiplegenomes.RAST.CDS.1026 and Psychrobacter_sp._S18_bc14__testmultiplegenomes.RAST.CDS.3148 and Psychrobacter_sp._S18_bc14__testmultiplegenomes.RAST.CDS.3132 and (Psychrobacter_sp._S18_bc14__testmultiplegenomes.RAST.CDS.1894 or Psychrobacter_sp._S18_bc14__testmultiplegenomes.RAST.CDS.1895) and Psychrobacter_sp._S18_bc14__testmultiplegenomes.RAST.CDS.3143 and (Psychrobacter_sp._S18_bc14__testmultiplegenomes.RAST.CDS.3234 or Psychrobacter_sp._S18_bc14__testmultiplegenomes.RAST.CDS.3233 or Psychrobacter_sp._S18_bc14__testmultiplegenomes.RAST.CDS.3232) and Psychrobacter_sp._S18_bc14__testmultiplegenomes.RAST.CDS.339 and Psychrobacter_sp._S18_bc14__testmultiplegenomes.RAST.CDS.3460 and Psychrobacter_sp._S18_bc14__testmultiplegenomes.RAST.CDS.3138 and Psychrobacter_sp._S18_bc14__testmultiplegenomes.RAST.CDS.2716 and Psychrobacter_sp._S18_bc14__testmultiplegenomes.RAST.CDS.3141 and (Psychrobacter_sp._S18_bc14__testmultiplegenomes.RAST.CDS.3111 or Psychrobacter_sp._S18_bc14__testmultiplegenomes.RAST.CDS.3109 or Psychrobacter_sp._S18_bc14__testmultiplegenomes.RAST.CDS.3110) and Psychrobacter_sp._S18_bc14__testmultiplegenomes.RAST.CDS.3452 and Psychrobacter_sp._S18_bc14__testmultiplegenomes.RAST.CDS.2017 and (Psychrobacter_sp._S18_bc14__testmultiplegenomes.RAST.CDS.3122 or Psychrobacter_sp._S18_bc14__testmultiplegenomes.RAST.CDS.3123) and (Psychrobacter_sp._S18_bc14__testmultiplegenomes.RAST.CDS.2062 or Psychrobacter_sp._S18_bc14__testmultiplegenomes.RAST.CDS.2061) and (Psychrobacter_sp._S18_bc14__testmultiplegenomes.RAST.CDS.3126 or Psychrobacter_sp._S18_bc14__testmultiplegenomes.RAST.CDS.3125) and Psychrobacter_sp._S18_bc14__testmultiplegenomes.RAST.CDS.3453 and Psychrobacter_sp._S18_bc14__testmultiplegenomes.RAST.CDS.1027 and Psychrobacter_sp._S18_bc14__testmultiplegenomes.RAST.CDS.1893 and (Psychrobacter_sp._S18_bc14__testmultiplegenomes.RAST.CDS.1976 or Psychrobacter_sp._S18_bc14__testmultiplegenomes.RAST.CDS.1977) and Psychrobacter_sp._S18_bc14__testmultiplegenomes.RAST.CDS.3458 and Psychrobacter_sp._S18_bc14__testmultiplegenomes.RAST.CDS.3124 and Psychrobacter_sp._S18_bc14__testmultiplegenomes.RAST.CDS.3140 and Psychrobacter_sp._S18_bc14__testmultiplegenomes.RAST.CDS.2087 and (Psychrobacter_sp._S18_bc14__testmultiplegenomes.RAST.CDS.1398 or Psychrobacter_sp._S18_bc14__testmultiplegenomes.RAST.CDS.1397) and (Psychrobacter_sp._S18_bc14__testmultiplegenomes.RAST.CDS.1220 or Psychrobacter_sp._S18_bc14__testmultiplegenomes.RAST.CDS.1222 or Psychrobacter_sp._S18_bc14__testmultiplegenomes.RAST.CDS.1221) and Psychrobacter_sp._S18_bc14__testmultiplegenomes.RAST.CDS.3134 and Psychrobacter_sp._S18_bc14__testmultiplegenomes.RAST.CDS.2940 and Psychrobacter_sp._S18_bc14__testmultiplegenomes.RAST.CDS.3128 and (Psychrobacter_sp._S18_bc14__testmultiplegenomes.RAST.CDS.2224 or Psychrobacter_sp._S18_bc14__testmultiplegenomes.RAST.CDS.2225) and Psychrobacter_sp._S18_bc14__testmultiplegenomes.RAST.CDS.3142 and Psychrobacter_sp._S18_bc14__testmultiplegenomes.RAST.CDS.534 and Psychrobacter_sp._S18_bc14__testmultiplegenomes.RAST.CDS.1904 and Psychrobacter_sp._S18_bc14__testmultiplegenomes.RAST.CDS.1839 and Psychrobacter_sp._S18_bc14__testmultiplegenomes.RAST.CDS.3147 and Psychrobacter_sp._S18_bc14__testmultiplegenomes.RAST.CDS.3131 and Psychrobacter_sp._S18_bc14__testmultiplegenomes.RAST.CDS.3146 and Psychrobacter_sp._S18_bc14__testmultiplegenomes.RAST.CDS.1732 and Psychrobacter_sp._S18_bc14__testmultiplegenomes.RAST.CDS.1731) or Psychrobacter_sp._S18_bc14__testmultiplegenomes.RAST.CDS.2626 or Psychrobacter_sp._S18_bc14__testmultiplegenomes.RAST.CDS.2634 or Psychrobacter_sp._S18_bc14__testmultiplegenomes.RAST.CDS.1896 or Psychrobacter_sp._S18_bc14__testmultiplegenomes.RAST.CDS.1892

4. RNA transcription (rtranscription)
   => RNA transcription  (cytosol)
   Genes: Psychrobacter_sp._S18_bc14__testmultiplegenomes.RAST.CDS.3149 and Psychrobacter_sp._S18_bc14__testmultiplegenomes.RAST.CDS.2911 and (Psychrobacter_sp._S18_bc14__testmultiplegenomes.RAST.CDS.1889 or Psychrobacter_sp._S18_bc14__testmultiplegenomes.RAST.CDS.1891 or Psychrobacter_sp._S18_bc14__testmultiplegenomes.RAST.CDS.1887 or Psychrobacter_sp._S18_bc14__testmultiplegenomes.RAST.CDS.1888 or Psychrobacter_sp._S18_bc14__testmultiplegenomes.RAST.CDS.1890) and (Psychrobacter_sp._S18_bc14__testmultiplegenomes.RAST.CDS.1888 or Psychrobacter_sp._S18_bc14__testmultiplegenomes.RAST.CDS.1890 or Psychrobacter_sp._S18_bc14__testmultiplegenomes.RAST.CDS.1889 or Psychrobacter_sp._S18_bc14__testmultiplegenomes.RAST.CDS.1891 or Psychrobacter_sp._S18_bc14__testmultiplegenomes.RAST.CDS.1887) and Psychrobacter_sp._S18_bc14__testmultiplegenomes.RAST.CDS.2438 and Psychrobacter_sp._S18_bc14__testmultiplegenomes.RAST.CDS.2322 and (Psychrobacter_sp._S18_bc14__testmultiplegenomes.RAST.CDS.1623 or Psychrobacter_sp._S18_bc14__testmultiplegenomes.RAST.CDS.1622) and Psychrobacter_sp._S18_bc14__testmultiplegenomes.RAST.CDS.880

Boundary reactions, cytosol, leaves the system: 5-deoxyribose; KDO(2)-lipid IV(A) with laurate.

Boundary reactions, extracellular space, both ways: 1,2-Diacyl-sn-glycerol (dioctadecanoyl, n-C18:0); 2-Dehydro-3-deoxy-D-gluconate; 2-Hydroxyphenylacetate; Acetate; Acetoacetate; Acetaldehyde; Adenosylcobalamin; 2-Oxoglutarate; D-alanine; L-alanine; L-asparagine; L-aspartate; (R)-3-hydroxybutyrate; Biotin; Butyrate; calcium(2+); Cob(I)alamin; Cob(II)alamin; Cadmium; Choline; Chloride; Carbon dioxide; Co2+; Cu2+; L-cysteine; laurate; Ethanol; Fe3+; glycolaldehyde; D-glucose; L-glutamate; glycine betaine; proton; Water; Hg2+; L-histidine; L-isoleucine; potassium; D-lactate; L-lysine; L-malate; D-Methionine; L-methionine; L-methionine-R-sulfoxide; L-Methionine Sulfoxide; magnesium; Mn2+; Nitrous oxide; Sodium; Ammonium; nickel; NMN; Nitric oxide; Nitrite; Nitrate; O2; Ornithine; oxalate(2-); Lead; L-phenylalanine; Protoheme; hydrogenphosphate; (R)-Pantothenate; Diphosphate; L-proline; Putrescine; Pyridoxal; Riboflavin; Siroheme; sulfate; Spermidine; Succinate; Thiamin; Thymine; L-tryptophan; thiosulfate(2-); tetradecanoate (n-C14:0); uracil; L-valine; Zinc.

Boundary reactions, cytosol, both ways: Produced biomass.